Cardiolipin Biosynthesis CL(a-13:0/i-24:0/i-24:0/i-18:0) (SMP0049117, PW050025)

Organism: Homo sapiens
Category: Disease

Summary:
Cardiolipin (CL) is an important component of the inner mitochondrial membrane where it constitutes about 20% of the total lipid composition. It is essential for the optimal function of numerous enzymes that are involved in mitochondrial energy metabolism. (Wikipedia) Cardiolipin biosynthesis occurs mainly in the mitochondria, but there also exists an alternative synthesis route for CDP-diacylglycerol that takes place in the endoplasmic reticulum. This second route may supplement this pathway. All membrane-localized enzymes are coloured dark green in the image. First, dihydroxyacetone phosphate (or glycerone phosphate) from glycolysis is used by the cytosolic enzyme glycerol-3-phosphate dehydrogenase [NAD(+)] to synthesize sn-glycerol 3-phosphate. Second, the mitochondrial outer membrane enzyme glycerol-3-phosphate acyltransferase esterifies an acyl-group to the sn-1 position of sn-glycerol 3-phosphate to form 1-acyl-sn-glycerol 3-phosphate (lysophosphatidic acid or LPA). Third, the enzyme 1-acyl-sn-glycerol-3-phosphate acyltransferase converts LPA into phosphatidic acid (PA or 1,2-diacyl-sn-glycerol 3-phosphate) by esterifying an acyl-group to the sn-2 position of the glycerol backbone. PA is then transferred to the inner mitochondrial membrane to continue cardiolipin synthesis. Fourth, magnesium-dependent phosphatidate cytidylyltransferase catalyzes the conversion of PA into CDP-diacylglycerol. Fifth, CDP-diacylglycerol--glycerol-3-phosphate 3-phosphatidyltransferase synthesizes phosphatidylglycerophosphate (PGP). Sixth, phosphatidylglycerophosphatase and protein-tyrosine phosphatase dephosphorylates PGP to form phosphatidylglycerol (PG). Last, cardiolipin synthase catalyzes the synthesis of cardiolipin by transferring a phosphatidyl group from a second CDP-diacylglycerol to PG. It requires a divalent metal cation cofactor. Newly synthesized cardiolipins undergo remodeling, a process carried out by the enzyme tafazzin. A mutated tafazzin gene disrupts this post-synthetic remodeling and causes Barth syndrome (BTHS), an X-linked human disease (PMID: 16973164). BTHS patients seem to lack acyl specificity and consequently, many potential cardiolipin species can exist (PMID: 16226238).

Proteins:
Phosphatidate cytidylyltransferase 2 (CDS2, O95674); Cardiolipin synthase (CRLS1, Q9UJA2); CDP-diacylglycerol--glycerol-3-phosphate 3-phosphatidyltransferase, mitochondrial (PGS1, Q32NB8); Glycerol-3-phosphate acyltransferase 1, mitochondrial (GPAM, Q9HCL2); Glycerol-3-phosphate dehydrogenase [NAD(+)], cytoplasmic (GPD1, P21695); Phosphatidylglycerophosphatase and protein-tyrosine phosphatase 1 (PTPMT1, Q8WUK0); 1-acyl-sn-glycerol-3-phosphate acyltransferase epsilon (AGPAT5, Q9NUQ2)

Metabolites:
Anteisotridecanoyl-CoA; CDP-DG(a-13:0/i-24:0); CDP-DG(i-24:0/i-18:0); CL(a-13:0/i-24:0/i-24:0/i-18:0); Coenzyme A; Cytidine monophosphate; Cytidine triphosphate; Dihydroxyacetone phosphate; Glycerol 3-phosphate; Hydrogen Ion; Isotetracosanoyl-CoA; LPA(a-13:0/0:0); NAD; NADH; PA(a-13:0/i-24:0); PG(a-13:0/i-24:0); PGP(a-13:0/i-24:0); Phosphate; Pyrophosphate; Water

Reactions:
1. NADH + Dihydroxyacetone phosphate + Hydrogen Ion => NAD + Glycerol 3-phosphate; enzyme: Glycerol-3-phosphate dehydrogenase [NAD(+)], cytoplasmic (GPD1)
2. Anteisotridecanoyl-CoA + Glycerol 3-phosphate => Coenzyme A + LPA(a-13:0/0:0); enzyme: Glycerol-3-phosphate acyltransferase 1, mitochondrial (GPAM)
3. Isotetracosanoyl-CoA + LPA(a-13:0/0:0) => Coenzyme A + PA(a-13:0/i-24:0); enzyme: 1-acyl-sn-glycerol-3-phosphate acyltransferase epsilon (AGPAT5)
4. PA(a-13:0/i-24:0) + Cytidine triphosphate => CDP-DG(a-13:0/i-24:0) + Pyrophosphate; enzyme: Phosphatidate cytidylyltransferase 2 (CDS2); EC 2.7.7.41
5. CDP-DG(a-13:0/i-24:0) + Glycerol 3-phosphate => Cytidine monophosphate + PGP(a-13:0/i-24:0); enzyme: CDP-diacylglycerol--glycerol-3-phosphate 3-phosphatidyltransferase, mitochondrial (PGS1); EC 2.7.8.5
6. Water + PGP(a-13:0/i-24:0) => PG(a-13:0/i-24:0) + Phosphate; enzyme: Phosphatidylglycerophosphatase and protein-tyrosine phosphatase 1 (PTPMT1)
7. CDP-DG(i-24:0/i-18:0) + PG(a-13:0/i-24:0) => Cytidine monophosphate + CL(a-13:0/i-24:0/i-24:0/i-18:0); enzyme: Cardiolipin synthase (CRLS1)

Linked pathways:
Glycolysis via Dihydroxyacetone phosphate

References:
PMID 16678169, PMID 21173190, PMID 22409430, PMID 18238778, PMID 16460752, PMID 24549054, PMID 7772607, PMID 14702039, PMID 17974005